Threonine and Lysine Metabolism in an organism or community that the file does not name
Subsystem of P2_A5 (Mvgnu/glyclact), a genome-scale metabolic model of an organism or community that the file does not name. It holds 16 reactions and 19 genes.
The model file names no subsystems; reactions are grouped by the subsystem or pathway that their identifiers have in BiGG, VMH, KEGG or MetaCyc, so a group may be only a fragment of its pathway.

1. Aspartate kinase, EC 2.7.2.4
   L-Aspartate + ATP <=> 4-Phospho-L-aspartate + ADP  (cytosol)
   Genes: AIJAFFKC_01155 or AIJAFFKC_01324 or AIJAFFKC_02202

2. Aspartate-semialdehyde dehydrogenase, EC 1.2.1.11
   L-Aspartate 4-semialdehyde + NADP+ + Phosphate <=> 4-Phospho-L-aspartate + H+ + NADPH  (cytosol)
   Genes: AIJAFFKC_02997

3. L-allo-threonine dehydrogenase, EC 1.1.1.381
   L-Allo-threonine + NADP+ <=> L-2-Amino-3-oxobutanoate + H+ + NADPH  (cytosol)
   Genes: AIJAFFKC_01365 or AIJAFFKC_01417 or AIJAFFKC_02298

4. Homoserine dehydrogenase (NADPH), EC 1.1.1.3
   L-Homoserine + NADP+ <=> L-Aspartate 4-semialdehyde + H+ + NADPH  (cytosol)
   Genes: AIJAFFKC_02621 or AIJAFFKC_02971

5. Dihydrodipicolinate synthase
   L-Aspartate 4-semialdehyde + Pyruvate => 2,3-Dihydrodipicolinate + 2 H2O + H+  (cytosol)
   Genes: AIJAFFKC_01927

6. Dihydrodipicolinate reductase (NADPH), EC 1.3.1.26
   2,3-Dihydrodipicolinate + H+ + NADPH => NADP+ + 2,3,4,5-Tetrahydrodipicolinate  (cytosol)
   Genes: AIJAFFKC_00088

7. Tetrahydrodipicolinate succinylase, EC 2.3.1.117
   H2O + Succinyl-CoA + 2,3,4,5-Tetrahydrodipicolinate => CoA + N-Succinyl-2-L-amino-6-oxoheptanedioate  (cytosol)

8. Succinyldiaminopimelate transaminase, EC 2.6.1.17
   2-Oxoglutarate + N-Succinyl-LL-2,6-diaminoheptanedioate <=> L-Glutamate + N-Succinyl-2-L-amino-6-oxoheptanedioate  (cytosol)

9. Homoserine kinase, EC 2.7.1.39
   ATP + L-Homoserine => ADP + H+ + O-Phospho-L-homoserine  (cytosol)
   Genes: AIJAFFKC_02622

10. Threonine synthase, EC 4.2.3.1
   H2O + O-Phospho-L-homoserine => Phosphate + L-Threonine  (cytosol)
   Genes: AIJAFFKC_03054

11. Threonine aldolase, EC 4.1.2.48, 4.1.2.5
   L-Threonine => Acetaldehyde + Glycine  (cytosol)
   Genes: AIJAFFKC_01213

12. Succinyl-diaminopimelate desuccinylase, EC 3.5.1.18
   H2O + N-Succinyl-LL-2,6-diaminoheptanedioate => LL-2,6-Diaminoheptanedioate + Succinate  (cytosol)
   Genes: AIJAFFKC_00046 or AIJAFFKC_00555

13. Diaminopimelate epimerase, EC 5.1.1.7
   LL-2,6-Diaminoheptanedioate <=> Meso-2,6-Diaminoheptanedioate  (cytosol)
   Genes: AIJAFFKC_01975

14. Diaminopimelate decarboxylase, EC 4.1.1.20
   Meso-2,6-Diaminoheptanedioate + H+ => CO2 + L-Lysine  (cytosol)
   Genes: AIJAFFKC_00221

15. Lysine decarboxylase, EC 4.1.1.18
   H+ + L-Lysine => 1,5-Diaminopentane + CO2  (cytosol)
   Genes: AIJAFFKC_02666

16. L-allo-Threonine Aldolase
   L-Allo-threonine => Acetaldehyde + Glycine  (cytosol)

Genes: AIJAFFKC_02997, AIJAFFKC_01155, AIJAFFKC_01324, AIJAFFKC_02202, AIJAFFKC_01365, AIJAFFKC_01417, AIJAFFKC_02298, AIJAFFKC_00221, AIJAFFKC_01975, AIJAFFKC_00088, AIJAFFKC_01927, AIJAFFKC_02621, AIJAFFKC_02971, AIJAFFKC_02622, AIJAFFKC_02666, AIJAFFKC_00046, AIJAFFKC_00555, AIJAFFKC_01213, AIJAFFKC_03054